Cofactor and Prosthetic Group Biosynthesis in an organism or community that the file does not name
Subsystem of AalgeraePRA109 (maureencarey/paradigm), a genome-scale metabolic model of an organism or community that the file does not name. It holds 33 reactions and 24 genes.
The model file names no subsystems; reactions are grouped by the subsystem or pathway that their identifiers have in BiGG, VMH, KEGG or MetaCyc, so a group may be only a fragment of its pathway.

- D-Erythrose 4-phosphate + H2O + NAD+ → 4-Phospho-D-erythronate + 2 H+ + NADH in the cytoplasm. Erythrose 4-phosphate dehydrogenase (EC 1.2.1.72), encoded by H311_04460-t26_1-p1.
- ATP + L-Glutamate + TRNA (Glu) → AMP + L-Glutamyl-tRNA(Glu) + Diphosphate in the cytoplasm. Glutamyl-tRNA synthetase (EC 6.1.1.17, 6.1.1.24), encoded by H311_02036-t26_1-p1 or H311_05271-t26_1-p1.
- Oxidized glutathione + H+ + NADPH → 2 Reduced glutathione + NADP+ in the cytoplasm. Glutathione oxidoreductase (EC 1.8.1.7), encoded by H311_04910-t26_1-p1.
- ATP + H+ + MoaD Protein with carboxylate → MoaD Protein with bound AMP + Diphosphate in the cytoplasm. Molybdopterin synthase sulfurylase, encoded by H311_00603-t26_1-p1 or H311_03674-t26_1-p1.
- IscS with bound sulfur + MoaD Protein with bound AMP + NADH → AMP + IscS sulfur acceptor protein + MoaD Protein with thiocarboxylate + NAD+ in the cytoplasm. MoaD sulfuration (nadh, assumed), encoded by H311_04150-t26_1-p1.
- L-Cysteine + IscS sulfur acceptor protein → L-Alanine + IscS with bound sulfur in the cytoplasm. ISC Cysteine desulfuration, encoded by H311_04150-t26_1-p1.
- L-Alanine + H+ + Pimeloyl-CoA → 8-Amino-7-oxononanoate + CO2 + CoA in the cytoplasm. 8-amino-7-oxononanoate synthase (EC 2.3.1.47), encoded by H311_04564-t26_1-p1.
- L-Alanine + Pyridoxal 5'-phosphate → Pyridoxamine 5'-phosphate + Pyruvate in the cytoplasm. Alanine transaminase, encoded by H311_00144-t26_1-p1 or H311_00146-t26_1-p1.
- H2O + O2 + Pyridoxamine 5'-phosphate → Hydrogen peroxide + Ammonium + Pyridoxal 5'-phosphate in the cytoplasm. Pyridoxamine 5'-phosphate oxidase (EC 1.4.3.5), encoded by H311_01781-t26_1-p1.
- D-Alanine + Pyridoxal 5'-phosphate → Pyridoxamine 5'-phosphate + Pyruvate in the cytoplasm. D-alanine transaminase, encoded by H311_00144-t26_1-p1 or H311_00146-t26_1-p1.
- FADH2 + 2 Fe2+ + 2 IscS with bound sulfur + IscU scaffold protein → FAD + 6 H+ + 2 IscS sulfur acceptor protein + IscU with bound [2Fe-2S] cluster in the cytoplasm. ISC [2Fe-2S] Synthesis, encoded by (H311_01988-t26_1-p1 and H311_04150-t26_1-p1) or H311_00993-t26_1-p1 or H311_01988-t26_1-p1 or H311_04150-t26_1-p1.
- FADH2 + 2 Fe2+ + 2 IscS with bound sulfur + IscU with bound [2Fe-2S] cluster → FAD + 6 H+ + 2 IscS sulfur acceptor protein + IscU with two bound [2Fe-2S] clusters in the cytoplasm. ISC [2Fe-2S] Synthesis II, encoded by (H311_01988-t26_1-p1 and H311_04150-t26_1-p1) or H311_00993-t26_1-p1 or H311_01988-t26_1-p1 or H311_04150-t26_1-p1.
- FADH2 + 2 H+ + IscU with two bound [2Fe-2S] clusters → FAD + IscU with bound [4Fe-4S] cluster in the cytoplasm. ISC [4Fe-4S] Reduction, encoded by H311_00993-t26_1-p1 or H311_01988-t26_1-p1.
- 4 H+ + IscU with bound [4Fe-4S] cluster → [4Fe-4S] iron-sulfur cluster + IscU scaffold protein in the cytoplasm. ISC [4Fe-4S] Transfer, encoded by H311_00993-t26_1-p1 or H311_01988-t26_1-p1.
- [2Fe-1S] desulfurated iron-sulfur cluster + IscS with bound sulfur + IscU scaffold protein → 4 H+ + IscS sulfur acceptor protein + IscU with bound [2Fe-2S] cluster in the cytoplasm. ISC [2Fe-2S] regeneration, encoded by (H311_01988-t26_1-p1 and H311_04150-t26_1-p1) or H311_00993-t26_1-p1 or H311_01988-t26_1-p1 or H311_04150-t26_1-p1.
- 4 H+ + IscU with bound [2Fe-2S] cluster → [2Fe-2S] iron-sulfur cluster + IscU scaffold protein in the cytoplasm. ISC [2Fe-2S] Transfer, encoded by H311_00993-t26_1-p1 or H311_01988-t26_1-p1.
- ATP + Dehydroglycine + 1-deoxy-D-xylulose 5-phosphate + H+ + IscS with bound sulfur + NADPH → 4-Methyl-5-(2-phosphoethyl)-thiazole + AMP + CO2 + 2 H2O + IscS sulfur acceptor protein + NADP+ + Diphosphate in the cytoplasm. Thiazole phosphate synthesis, encoded by H311_02347-t26_1-p1 or H311_03674-t26_1-p1 or H311_04150-t26_1-p1.
- ATP + NAD+ → ADP + H+ + NADP+ in the cytoplasm. NAD kinase (EC 2.7.1.23), encoded by H311_04896-t26_1-p1.
- Beta-Alanine + ATP + (R)-Pantoate → AMP + H+ + (R)-Pantothenate + Diphosphate in the cytoplasm. Pantothenate synthase (EC 6.3.2.1), encoded by H311_04643-t26_1-p1.
- ATP + L-Cysteine + 1-deoxy-D-xylulose 5-phosphate + L-Tyrosine → 4-Hydroxy-benzyl alcohol + 4-Methyl-5-(2-phosphoethyl)-thiazole + L-Alanine + AMP + CO2 + H2O + H+ + Diphosphate in the cytoplasm. Thiazole phosphate synthesis, encoded by H311_03674-t26_1-p1 or H311_04150-t26_1-p1.
- Isopentenyl diphosphate → Dimethylallyl diphosphate in the cytoplasm. Isopentenyl-diphosphate D-isomerase (EC 5.3.3.2), encoded by H311_00348-t26_1-p1.
- 7,8-Dihydrofolate + H+ + NADPH → NADP+ + 5,6,7,8-Tetrahydrofolate in the cytoplasm. Dihydrofolate reductase (EC 1.5.1.3), encoded by H311_00143-t26_1-p1 or H311_03865-t26_1-p1.
- ATP + L-Cysteine + L-Glutamate → ADP + Gamma-L-Glutamyl-L-cysteine + H+ + Phosphate in the cytoplasm. Gamma-glutamylcysteine synthetase (EC 6.3.2.2), encoded by H311_05142-t26_1-p1.
- Geranyl diphosphate + Isopentenyl diphosphate → Farnesyl diphosphate + Diphosphate in the cytoplasm. Geranyltranstransferase (EC 2.5.1.10), encoded by H311_03483-t26_1-p1.
- Farnesyl diphosphate + 8 Isopentenyl diphosphate → 8 Diphosphate + Undecaprenyl diphosphate in the cytoplasm. Undecaprenyl diphosphate synthase (EC 2.5.1.31), encoded by H311_03483-t26_1-p1.
- 2-Amino-4-hydroxy-6-(erythro-1,2,3-trihydroxypropyl)dihydropteridine triphosphate + H2O → Dihydroneopterin monophosphate + H+ + Diphosphate in the cytoplasm. Dihydroneopterin triphosphate pyrophosphatase (EC 3.6.1.67), encoded by H311_01476-t26_1-p1 or H311_04131-t26_1-p1.
- Dihydroneopterin monophosphate + H2O → Dihydroneopterin + Phosphate in the cytoplasm. Dihydroneopterin monophosphate dephosphorylase (EC 3.6.1.-), encoded by H311_01476-t26_1-p1 or H311_04131-t26_1-p1.
- O2 + Pyridoxine 5'-phosphate → Hydrogen peroxide + Pyridoxal 5'-phosphate in the cytoplasm. Pyridoxine 5'-phosphate oxidase (EC 1.4.3.5), encoded by H311_01781-t26_1-p1.
- ATP + CoA + O-Succinylbenzoate → AMP + Diphosphate + O-Succinylbenzoyl-CoA in the cytoplasm. O-succinylbenzoate-CoA ligase (EC 6.2.1.26), encoded by H311_03069-t26_1-p1.
- H2O + NADP+ → NAD+ + Phosphate in the cytoplasm. NADP phosphatase (EC 3.1.3.2, 3.1.3.-, 3.1.3.1), no gene assigned.
- 2 H+ + 5-Phospho-alpha-D-ribose 1-diphosphate + Quinolinate → CO2 + Nicotinate D-ribonucleotide + Diphosphate in the cytoplasm. Nicotinate-nucleotide diphosphorylase (carboxylating) (EC 2.4.2.19), no gene assigned.
- H2O + NAD+ → AMP + 2 H+ + NMN in the cytoplasm. NAD diphosphatase (EC 3.6.1.9, 3.6.1.22), no gene assigned.
- H2O + NMN → Ammonium + Nicotinate D-ribonucleotide in the cytoplasm. Nicotinamide-nucleotide amidase (EC 3.5.1.42), no gene assigned.

Genes: H311_04460-t26_1-p1, H311_02036-t26_1-p1, H311_05271-t26_1-p1, H311_04910-t26_1-p1, H311_00993-t26_1-p1, H311_01988-t26_1-p1, H311_04150-t26_1-p1, H311_00603-t26_1-p1, H311_03674-t26_1-p1, H311_04896-t26_1-p1, H311_04643-t26_1-p1, H311_01476-t26_1-p1, H311_04131-t26_1-p1, H311_00348-t26_1-p1, H311_01781-t26_1-p1, H311_03483-t26_1-p1, H311_04564-t26_1-p1, H311_00144-t26_1-p1, H311_00146-t26_1-p1, H311_00143-t26_1-p1, H311_03865-t26_1-p1, H311_05142-t26_1-p1, H311_03069-t26_1-p1, H311_02347-t26_1-p1